Serinicoccus-marinus (paromita98/RECONSTRUCTION-OF-GENOME-SCALE-METABOLIC-MODEL): benzoyl-CoA biosynthesis
Organism: Serinicoccus marinus
60 reactions and 4 genes.

1. Succinyl-CoA:acetyl-CoA C-acyltransferase (rxn00598_c0), EC 2.3.1.9, 2.3.1.16
   CoA + 3-Oxoadipyl-CoA → Acetyl-CoA + Succinyl-CoA  (cytosol)
   Genes: NZ_CP043808_1_2551709_2550459 or NZ_CP043808_1_568861_567644

2. acetyl-CoA:propanoyl-CoA 2-C-acetyltransferase (rxn00676_c0), EC 2.3.1.9, 2.3.1.16
   Acetyl-CoA + Propionyl-CoA ⇌ CoA + 2-Methylacetoacetyl-CoA  (cytosol)
   Genes: NZ_CP043808_1_2551709_2550459 or NZ_CP043808_1_568861_567644

3. butanoyl-CoA:acetyl-CoA C-butanoyltransferase (rxn00874_c0), EC 2.3.1.9, 2.3.1.16
   Acetyl-CoA + Butyryl-CoA ⇌ CoA + 3-Oxohexanoyl-CoA  (cytosol)
   Genes: NZ_CP043808_1_2551709_2550459 or NZ_CP043808_1_568861_567644

4. (S)-Hydroxyhexanoyl-CoA:NAD+ oxidoreductase (rxn03249_c0), EC 1.1.1.211
   NAD + (S)-Hydroxyhexanoyl-CoA ⇌ H+ + NADH + 3-Oxohexanoyl-CoA  (cytosol)
   Genes: NZ_CP043808_1_235633_234791 or NZ_CP043808_1_659720_661366

5. Octanoyl-CoA:acetyl-CoA C-acyltransferase (rxn02680_c0), EC 2.3.1.9, 2.3.1.16
   Acetyl-CoA + Octanoyl-CoA ⇌ CoA + 3-Oxodecanoyl-CoA  (cytosol)
   Genes: NZ_CP043808_1_2551709_2550459 or NZ_CP043808_1_568861_567644

6. (S)-Hydroxydecanoyl-CoA:NAD+ oxidoreductase (rxn03244_c0), EC 1.1.1.211
   NAD + (S)-Hydroxydecanoyl-CoA ⇌ H+ + NADH + 3-Oxodecanoyl-CoA  (cytosol)
   Genes: NZ_CP043808_1_235633_234791 or NZ_CP043808_1_659720_661366

7. myristoyl-CoA:acetylCoA C-myristoyltransferase (rxn02804_c0), EC 2.3.1.9, 2.3.1.16
   Acetyl-CoA + Myristoyl-CoA ⇌ CoA + 3-Oxopalmitoyl-CoA  (cytosol)
   Genes: NZ_CP043808_1_2551709_2550459 or NZ_CP043808_1_568861_567644

8. (S)-3-Hydroxyhexadecanoyl-CoA:NAD+ oxidoreductase (rxn03239_c0), EC 1.1.1.211
   NAD + (S)-3-Hydroxyhexadecanoyl-CoA ⇌ H+ + NADH + 3-Oxopalmitoyl-CoA  (cytosol)
   Genes: NZ_CP043808_1_235633_234791 or NZ_CP043808_1_659720_661366

9. Decanoyl-CoA:acetyl-CoA C-acyltransferase (rxn03243_c0), EC 2.3.1.9, 2.3.1.16
   Acetyl-CoA + Decanoyl-CoA ⇌ CoA + 3-Oxododecanoyl-CoA  (cytosol)
   Genes: NZ_CP043808_1_2551709_2550459 or NZ_CP043808_1_568861_567644

10. (S)-3-Hydroxydodecanoyl-CoA:NAD+ oxidoreductase (rxn03242_c0), EC 1.1.1.211
   NAD + (S)-3-Hydroxydodecanoyl-CoA ⇌ H+ + NADH + 3-Oxododecanoyl-CoA  (cytosol)
   Genes: NZ_CP043808_1_235633_234791 or NZ_CP043808_1_659720_661366

11. Hexanoyl-CoA:acetyl-CoA C-acyltransferase (rxn03248_c0), EC 2.3.1.9, 2.3.1.16
   Acetyl-CoA + Hexanoyl-CoA ⇌ CoA + 3-Oxooctanoyl-CoA  (cytosol)
   Genes: NZ_CP043808_1_2551709_2550459 or NZ_CP043808_1_568861_567644

12. (S)-Hydroxyoctanoyl-CoA:NAD+ oxidoreductase (rxn03246_c0), EC 1.1.1.211
   NAD + (S)-Hydroxyoctanoyl-CoA ⇌ H+ + NADH + 3-Oxooctanoyl-CoA  (cytosol)
   Genes: NZ_CP043808_1_235633_234791 or NZ_CP043808_1_659720_661366

13. rxn03796 (rxn03796_c0), EC 2.3.1.9, 2.3.1.16
   CoA + Benzoyl acetyl-CoA ⇌ H+ + Acetyl-CoA + Benzoyl-CoA  (cytosol)
   Genes: NZ_CP043808_1_2551709_2550459 or NZ_CP043808_1_568861_567644

14. Acyl-CoA:acetyl-CoA C-acyltransferase (rxn05831_c0), EC 2.3.1.9, 2.3.1.16
   Acetyl-CoA + Acyl-CoA ⇌ CoA + 3-Oxoacyl-CoA  (cytosol)
   Genes: NZ_CP043808_1_2551709_2550459 or NZ_CP043808_1_568861_567644

15. (3S)-3-Hydroxyacyl-CoA:NAD+ oxidoreductase (rxn06037_c0), EC 1.1.1.211
   NAD + (S)-3-Hydroxyacyl-CoA ⇌ H+ + NADH + 3-Oxoacyl-CoA  (cytosol)
   Genes: NZ_CP043808_1_235633_234791 or NZ_CP043808_1_659720_661366

16. Lauroyl-CoA:acetyl-CoA C-acyltransferase (rxn06510_c0), EC 2.3.1.9, 2.3.1.16
   Acetyl-CoA + Lauroyl-CoA ⇌ CoA + 3-Oxotetradecanoyl-CoA  (cytosol)
   Genes: NZ_CP043808_1_2551709_2550459 or NZ_CP043808_1_568861_567644

17. (S)-3-Hydroxytetradecanoyl-CoA:NAD+ oxidoreductase (rxn06777_c0), EC 1.1.1.211
   H+ + NADH + 3-Oxotetradecanoyl-CoA → NAD + (S)-3-Hydroxytetradecanoyl-CoA  (cytosol)
   Genes: NZ_CP043808_1_235633_234791 or NZ_CP043808_1_659720_661366

18. (S)-3-Hydroxytetradecanoyl-CoA hydro-lyase (rxn03241_c0), EC 4.2.1.17
   (S)-3-Hydroxytetradecanoyl-CoA ⇌ H2O + (2E)-Tetradecenoyl-CoA  (cytosol)

19. rxn07681 (rxn07681_c0), EC 2.3.1.9, 2.3.1.16
   Acetyl-CoA + OPC6-CoA ⇌ CoA + 3-Oxo-OPC8-CoA  (cytosol)
   Genes: NZ_CP043808_1_2551709_2550459 or NZ_CP043808_1_568861_567644

20. rxn07680 (rxn07680_c0), EC 1.1.1.211
   NAD + 3-Hydroxy-OPC8-CoA ⇌ H+ + NADH + 3-Oxo-OPC8-CoA  (cytosol)
   Genes: NZ_CP043808_1_235633_234791 or NZ_CP043808_1_659720_661366

21. rxn07685 (rxn07685_c0), EC 2.3.1.9, 2.3.1.16
   Acetyl-CoA + OPC4-CoA ⇌ CoA + 3-Oxo-OPC6-CoA  (cytosol)
   Genes: NZ_CP043808_1_2551709_2550459 or NZ_CP043808_1_568861_567644

22. rxn07684 (rxn07684_c0), EC 1.1.1.211
   NAD + 3-Hydroxy-OPC6-CoA ⇌ H+ + NADH + 3-Oxo-OPC6-CoA  (cytosol)
   Genes: NZ_CP043808_1_235633_234791 or NZ_CP043808_1_659720_661366

23. rxn07689 (rxn07689_c0), EC 2.3.1.9, 2.3.1.16
   Acetyl-CoA + (+)-7-Isojasmonic acid CoA ⇌ CoA + 3-Oxo-OPC4-CoA  (cytosol)
   Genes: NZ_CP043808_1_2551709_2550459 or NZ_CP043808_1_568861_567644

24. rxn07688 (rxn07688_c0), EC 1.1.1.211
   NAD + 3-Hydroxy-OPC4-CoA ⇌ H+ + NADH + 3-Oxo-OPC4-CoA  (cytosol)
   Genes: NZ_CP043808_1_235633_234791 or NZ_CP043808_1_659720_661366

25. rxn07727 (rxn07727_c0), EC 2.3.1.9, 2.3.1.16
   Acetyl-CoA + (4Z,7Z,10Z,13Z,16Z,19Z)-Docosahexaenoyl-CoA ⇌ CoA + (6Z,9Z,12Z,15Z,18Z,21Z)-3-Oxotetracosahexa-6,9,12,15,18,21-enoyl-CoA  (cytosol)
   Genes: NZ_CP043808_1_2551709_2550459 or NZ_CP043808_1_568861_567644

26. rxn07743 (rxn07743_c0), EC 2.3.1.9, 2.3.1.16
   Acetyl-CoA + (4Z,7Z,10Z,13Z,16Z)-Docosapentaenoyl-CoA ⇌ CoA + (6Z,9Z,12Z,15Z,18Z)-3-Oxotetracosapenta-6,9,12,15,18-enoyl-CoA  (cytosol)
   Genes: NZ_CP043808_1_2551709_2550459 or NZ_CP043808_1_568861_567644

27. 7-methyl-3-oxo-6-octenoyl-CoA:acetyl-CoA C-acyltransferase (rxn07880_c0), EC 2.3.1.9, 2.3.1.16
   CoA + 7-Methyl-3-oxo-6-octenoyl-CoA ⇌ Acetyl-CoA + 5-Methylhex-4-enoyl-CoA  (cytosol)
   Genes: NZ_CP043808_1_2551709_2550459 or NZ_CP043808_1_568861_567644

28. 3-methylcrotonyl-CoA:acetyl-CoA C-acyltransferase (rxn07884_c0), EC 2.3.1.9, 2.3.1.16
   CoA + 5-Methyl-3-oxo-4-hexenoyl-CoA ⇌ H+ + Acetyl-CoA + Dimethylacryloyl-CoA  (cytosol)
   Genes: NZ_CP043808_1_2551709_2550459 or NZ_CP043808_1_568861_567644

29. 3-Hydroxyisopentyl-CoA hydro-lyase (rxn02888_c0), EC 4.2.1.17
   3-Hydroxyisovaleryl-CoA ⇌ H2O + H+ + Dimethylacryloyl-CoA  (cytosol)

30. (S)-3-Hydroxybutanoyl-CoA:NAD+ oxidoreductase (rxn01451_c0), EC 1.1.1.35
   NAD + (S)-3-Hydroxybutyryl-CoA ⇌ H+ + NADH + Acetoacetyl-CoA  (cytosol)
   Genes: NZ_CP043808_1_235633_234791 or NZ_CP043808_1_659720_661366

31. 3-Hydroxypropionyl-CoA hydro-lyase (rxn02181_c0), EC 4.2.1.17
   3-Hydroxypropanoyl-CoA ⇌ H2O + Acrylyl-CoA  (cytosol)

32. (S)-3-Hydroxydodecanoyl-CoA hydro-lyase (rxn02911_c0), EC 4.2.1.17
   (S)-3-Hydroxydodecanoyl-CoA ⇌ H2O + (2E)-Dodecenoyl-CoA  (cytosol)

33. (2S,3S)-3-Hydroxy-2-methylbutanoyl-CoA hydro-liase (rxn02934_c0), EC 4.2.1.17
   2-methyl-3-hydroxy-butyryl-CoA ⇌ H2O + Tiglyl-CoA  (cytosol)

34. Enoyl-CoA-hydratase-1 (rxn13450_c0), EC 4.2.1.17
   H2O + H+ + Tiglyl-CoA ⇌ 3-Hydroxy-2-methyl-butyryl-CoA  (cytosol)

35. (S)-3-Hydroxyisobutyryl-CoA hydro-lyase (rxn02949_c0), EC 4.2.1.17
   H2O + Methacrylyl-CoA ⇌ (S)-3-Hydroxyisobutyryl-CoA  (cytosol)

36. (S)-3-Hydroxyhexadecanoyl-CoA hydro-lyase (rxn03240_c0), EC 4.2.1.17
   (S)-3-Hydroxyhexadecanoyl-CoA ⇌ H2O + (2E)-Hexadecenoyl-CoA  (cytosol)

37. (S)-Hydroxydecanoyl-CoA hydro-lyase (rxn03245_c0), EC 4.2.1.17
   (S)-Hydroxydecanoyl-CoA ⇌ H2O + (2E)-Decenoyl-CoA  (cytosol)

38. (S)-Hydroxyoctanoyl-CoA hydro-lyase (rxn03247_c0), EC 4.2.1.17
   (S)-Hydroxyoctanoyl-CoA ⇌ H2O + (2E)-Octenoyl-CoA  (cytosol)

39. (S)-Hydroxyhexanoyl-CoA hydro-lyase (rxn03250_c0), EC 4.2.1.17
   (S)-Hydroxyhexanoyl-CoA ⇌ H2O + (2E)-Hexenoyl-CoA  (cytosol)

40. 3alpha,7alpha,24-trihydroxy-5beta-cholestanoyl-CoA:NAD+ oxidoreductase (rxn03287_c0), EC 1.1.1.35
   NAD + 3alpha,7alpha,24-Trihydroxy-5beta-cholestanoyl-CoA ⇌ H+ + NADH + 3alpha,7alpha-Dihydroxy-5beta-24-oxocholestanoyl-CoA  (cytosol)
   Genes: NZ_CP043808_1_235633_234791 or NZ_CP043808_1_659720_661366

41. acetyl-CoA C-acyltransferase, putative / 3-ketoacyl-CoA thiolase, putative (rxn03288_c0), EC 2.3.1.9, 2.3.1.16
   CoA + 3alpha,7alpha-Dihydroxy-5beta-24-oxocholestanoyl-CoA → Propionyl-CoA + Chenodeoxyglycocholoyl-CoA  (cytosol)
   Genes: NZ_CP043808_1_2551709_2550459 or NZ_CP043808_1_568861_567644

42. 3alpha,7alpha,12alpha,24-tetrahydroxy-5beta-cholestanoyl-CoA:NAD+ oxidoreductase (rxn03289_c0), EC 1.1.1.35
   NAD + 3alpha,7alpha,12alpha,24-Tetrahydroxy-5beta-cholestanoyl-CoA ⇌ H+ + NADH + 3alpha,7alpha,12alpha-Trihydroxy-5beta-24-oxocholestanoyl-CoA  (cytosol)
   Genes: NZ_CP043808_1_235633_234791 or NZ_CP043808_1_659720_661366

43. 3alpha,7alpha,12alpha,24-tetrahydroxy-5beta-cholestanoyl-CoA:NAD+ oxidoreductase (rxn15495_c0), EC 1.1.1.35
   NAD + (24R,25R)-3alpha,7alpha,12alpha,24-Tetrahydroxy-5beta-cholestan-26- oyl-CoA ⇌ H+ + NADH + 3alpha,7alpha,12alpha-Trihydroxy-5beta-24-oxocholestanoyl-CoA  (cytosol)
   Genes: NZ_CP043808_1_235633_234791 or NZ_CP043808_1_659720_661366

44. (3S)-3-Hydroxyacyl-CoA:NAD+ oxidoreductase (rxn03860_c0), EC 1.1.1.35
   NAD + (Hydroxymethylphenyl)succinyl-CoA ⇌ H+ + NADH + Benzoylsuccinyl-CoA  (cytosol)
   Genes: NZ_CP043808_1_235633_234791 or NZ_CP043808_1_659720_661366

45. cis-2-Methyl-5-isopropylhexa-2,5-dienoyl-CoA hydro-lyase (rxn04274_c0), EC 4.2.1.17
   H2O + cis-2-Methyl-5-isopropylhexa-2,5-dienoyl-CoA ⇌ 3-Hydroxy-2,6-dimethyl-5-methylene-heptanoyl-CoA  (cytosol)

46. trans-2-Methyl-5-isopropylhexa-2,5-dienoyl-CoA hydro-lyase (rxn04275_c0), EC 4.2.1.17
   H2O + trans-2-Methyl-5-isopropylhexa-2,5-dienoyl-CoA ⇌ 3-Hydroxy-2,6-dimethyl-5-methylene-heptanoyl-CoA  (cytosol)

47. (S)-3-hydroxyacyl-CoA:NAD+ oxidoreductase (rxn04750_c0), EC 1.1.1.35
   H+ + NADH + 3-Oxoadipyl-CoA → NAD + (3S)-3-Hydroxyadipyl-CoA  (cytosol)
   Genes: NZ_CP043808_1_235633_234791 or NZ_CP043808_1_659720_661366

48. (3S)-3-hydroxyacyl-CoA hydro-lyase (rxn04751_c0), EC 4.2.1.17
   H2O + 5-Carboxy-2-pentenoyl-CoA ⇌ H+ + (3S)-3-Hydroxyadipyl-CoA  (cytosol)

49. (3S)-3-Hydroxyacyl-CoA hydro-lyase (rxn06216_c0), EC 4.2.1.17
   (S)-3-Hydroxyacyl-CoA ⇌ H2O + trans-2-Enoyl-CoA  (cytosol)

50. (3R)-3-Hydroxyacyl-CoA hydro-lyase (rxn06347_c0), EC 4.2.1.17
   (R)-3-Hydroxyacyl-CoA ⇌ H2O + cis-2,3-Dehydroacyl-CoA  (cytosol)

51. rxn07679 (rxn07679_c0), EC 4.2.1.17
   3-Hydroxy-OPC8-CoA ⇌ H2O + trans-2-Enoyl-OPC8-CoA  (cytosol)

52. rxn07683 (rxn07683_c0), EC 4.2.1.17
   3-Hydroxy-OPC6-CoA ⇌ H2O + trans-2-Enoyl-OPC6-CoA  (cytosol)

53. rxn07687 (rxn07687_c0), EC 4.2.1.17
   3-Hydroxy-OPC4-CoA ⇌ H2O + trans-2-Enoyl-OPC4-CoA  (cytosol)

54. 3-hydroxy-5-methylhex-4-enoyl-CoA hydro-lyase (rxn07882_c0), EC 4.2.1.17
   H2O + (2E)-5-Methylhexa-2,4-dienoyl-CoA ⇌ 3-Hydroxy-5-methylhex-4-enoyl-CoA  (cytosol)

55. 3-hydroxy-5-methylhex-4-enoyl-CoA:NAD+ oxidoreductase (rxn07883_c0), EC 1.1.1.35
   NAD + 3-Hydroxy-5-methylhex-4-enoyl-CoA ⇌ H+ + NADH + 5-Methyl-3-oxo-4-hexenoyl-CoA  (cytosol)
   Genes: NZ_CP043808_1_235633_234791 or NZ_CP043808_1_659720_661366

56. 3-hydroxyacyl-CoA dehydratase (3-hydroxyoctadecanoyl-CoA) (rxn08413_c0), EC 4.2.1.17
   (S)-3-Hydroxyoctadecanoyl-CoA ⇌ H2O + (2E)-Octadecenoyl-CoA  (cytosol)

57. 3-hydroxyacyl-CoA dehydrogenase (3-oxooctadecanoyl-CoA) (rxn08700_c0), EC 1.1.1.35
   NAD + (S)-3-Hydroxyoctadecanoyl-CoA → H+ + NADH + 3-Oxostearoyl-CoA  (cytosol)
   Genes: NZ_CP043808_1_235633_234791 or NZ_CP043808_1_659720_661366

58. 3-ketoacyl-CoA thiolase (rxn08767_c0), EC 2.3.1.9, 2.3.1.16
   CoA + 3-Oxostearoyl-CoA → H+ + Acetyl-CoA + Palmitoyl-CoA  (cytosol)
   Genes: NZ_CP043808_1_2551709_2550459 or NZ_CP043808_1_568861_567644

59. Enoyl-CoA hydratase (rxn11152_c0), EC 4.2.1.17
   H2O + H+ + Methacrylyl-CoA ⇌ 3-Hydroxyisobutyryl-CoA  (cytosol)

60. 3-Hydroxy-2-methylpropanoate:NAD+ oxidoreductase (rxn15510_c0), EC 1.1.1.35
   NAD + (2R)-3-hydroxy-2-methylpropanoate ⇌ H+ + NADH + (2S)-2-methyl-3-oxopropanoate  (cytosol)
   Genes: NZ_CP043808_1_235633_234791 or NZ_CP043808_1_659720_661366